One subsystem of Gut microbiome atlas model msp_0266, a genome-scale metabolic model of Fusobacterium ulcerans (metagenomic species pangenome msp_0266): 20 reactions.
The model file names no subsystems; reactions are grouped by the subsystem or pathway that their identifiers have in BiGG, VMH, KEGG or MetaCyc, so a group may be only a fragment of its pathway.

reaction | equation | compartment | EC | gene rule | PMID
2-Oxoglutaramate amidohydrolase | H2O + 2-Oxoglutaramate -> NH3 + 2-Oxoglutarate | cytosol | 3.5.1.3 | - | -
L-Glutamate:NADP+ oxidoreductase (transaminating) | NADPH + 2-Oxoglutarate + L-Glutamine + H+ -> NADP + 2 L-Glutamate | cytosol | 1.4.1.13 | - | -
L-Glutamate:ammonia ligase (ADP-forming) | ATP + NH3 + L-Glutamate -> ADP + Phosphate + L-Glutamine + H+ | cytosol | 6.3.1.2 | - | -
L-Glutamine amidohydrolase | H2O + L-Glutamine -> NH3 + L-Glutamate | cytosol | 3.5.1.2, 3.5.1.38, 6.3.5.5 | - | -
L-Glutamate 1-carboxy-lyase | L-Glutamate + H+ -> CO2 + GABA | cytosol | 4.1.1.15, 4.1.1.19 | - | -
4-Aminobutanoate:2-oxoglutarate aminotransferase | 2-Oxoglutarate + GABA <-> L-Glutamate + 4-Oxobutanoate | cytosol | 2.6.1.19 | - | -
L-Aspartate:2-oxoglutarate aminotransferase | 2-Oxoglutarate + L-Aspartate <-> L-Glutamate + Oxaloacetate | cytosol | 2.6.1.1 | - | -
L-aspartate:L-glutamine amido-ligase (AMP-forming) | H2O + ATP + L-Aspartate + L-Glutamine -> PPi + AMP + L-Glutamate + L-Asparagine | cytosol | 6.3.5.4 | - | -
L-Asparagine amidohydrolase | H2O + L-Asparagine -> NH3 + L-Aspartate | cytosol | 3.5.1.1, 3.5.1.38 | - | -
L-Aspartic acid:oxygen oxidoreductase (deaminating) | H2O + O2 + L-Aspartate -> NH3 + H2O2 + Oxaloacetate | cytosol | 1.4.3.2, 1.4.3.16 | - | -
L-Aspartate:ammonia ligase (AMP-forming) | ATP + NH3 + L-Aspartate -> PPi + AMP + L-Asparagine | cytosol | 6.3.1.1 | - | -
L-Aspartate ammonia-lyase | L-Aspartate -> NH3 + Fumarate | cytosol | 3.5.1.38, 4.3.1.1 | - | -
L-Aspartate racemase | L-Aspartate <-> D-Aspartate | cytosol | 5.1.1.13 | - | -
L-Citrulline:L-aspartate ligase (AMP-forming) | ATP + L-Aspartate + Citrulline <-> PPi + AMP + L-Argininosuccinate | cytosol | 6.3.4.5 | - | -
N-(L-Argininosuccinate) arginie-lyase | L-Argininosuccinate -> L-Arginine + Fumarate | cytosol | 4.3.2.1 | - | -
L-Glutamine:D-fructose-6-phosphate aminotransferase (hexose | L-Glutamine + D-fructose-6-phosphate -> L-Glutamate + D-Glucosamine phosphate | cytosol | 2.6.1.16 | - | -
L-Glutamate:NADP+ oxidoreductase (deaminating) | NADPH + NH3 + 2-Oxoglutarate + H+ -> H2O + NADP + L-Glutamate | cytosol | 1.4.1.3, 1.4.1.4 | - | -
2-Oxosuccinamate amidohydrolase | H2O + 2-Oxosuccinamate -> NH3 + Oxaloacetate | cytosol | 3.5.1.3 | - | -
L-Alanine:glyoxylate aminotransferase | L-Alanine + Glyoxalate <-> Pyruvate + Glycine | cytosol | 2.6.1.44 | - | -
L-Alanine:NAD+ oxidoreductase (deaminating) | NADH + NH3 + Pyruvate + H+ -> H2O + NAD + L-Alanine | cytosol | 1.4.1.1 | - | -

Subsystem: Alanine, aspartate and glutamate metabolism